Phospholipid Biosynthesis CL(i-19:0/12:0(3-OH)/12:0/12:0) (SMP0122200, PW123508)

Organism: Pseudomonas aeruginosa
Category: Metabolite Pathway / Metabolic
Propagated by homology from SMP0002013

Description:
Phospholipids are membrane components in P. aeruginosa. All phospholipids contain sn-glycerol-3-phosphate esterified with fatty acids at the sn-1 and sn-2 positions. The reaction starts from a glycerone phosphate (dihydroxyacetone phosphate) produced in glycolysis. The glycerone phosphate is transformed into an sn-glycerol 3-phosphate (glycerol 3 phosphate) by NADPH-driven glycerol-3-phosphate dehydrogenase. sn-Glycerol 3-phosphate is transformed to a 1-acyl-sn-glycerol 3-phosphate (lysophosphatidic acid). This can be achieved by an sn-glycerol-3-phosphate acyltransferase that interacts either with a long-chain acyl-CoA or with an acyl-[acp]. The 1-acyl-sn-glycerol 3-phosphate is transformed into a 1,2-diacyl-sn-glycerol 3-phosphate (phosphatidic acid) through a 1-acylglycerol-3-phosphate O-acyltransferase. This compound is then converted into a CPD-diacylglycerol through a CTP phosphatidate cytididyltransferase. CPD-diacylglycerol can be transformed either into an L-1-phosphatidylserine or an L-1-phosphatidylglycerol-phosphate through a phosphatidylserine synthase or a phosphatidylglycerophosphate synthase, respectively. The L-1-phosphatidylserine transforms into L-1-phosphatidylethanolamine through a phosphatidylserine decarboxylase. On the other hand, L-1-phosphatidylglycerol-phosphate gets transformed into an L-1-phosphatidyl-glycerol through a phosphatidylglycerophosphatase. These 2 products combine to produce a cardiolipin and an ethanolamine. The L-1 phosphatidyl-glycerol can also interact with cardiolipin synthase resulting in a glycerol and a cardiolipin.

Proteins:
Cardiolipin synthase A (clsA, B7V5T6); acyl-[acp]; Phosphatidylserine decarboxylase proenzyme (psd, A6VD70); Glycerol-3-phosphate acyltransferase (plsB, B7V2U0)

Metabolites:
3-Hydroxydodecanoyl-CoA; CDP-DG(12:0/12:0); CDP-DG(i-19:0/12:0(3-OH)); CL(i-19:0/12:0(3-OH)/12:0/12:0); Carbon dioxide; Coenzyme A; Cytidine monophosphate; Cytidine triphosphate; Dihydroxyacetone phosphate; Ethanolamine; Glycerol; Glycerol 3-phosphate; Hydrogen Ion; Isononadecanoyl-CoA; L-Serine; LPA(i-19:0/0:0); NADP; NADPH; PA(i-19:0/12:0(3-OH)); PE(i-19:0/12:0(3-OH)); PG(12:0/12:0); PG(i-19:0/12:0(3-OH)); PGP(12:0/12:0); PS(i-19:0/12:0(3-OH)); Phosphate; Pyrophosphate; Water; a holo-[acyl-carrier protein]

Steps:
1. Dihydroxyacetone phosphate + Hydrogen Ion + NADPH => NADP + Glycerol 3-phosphate; catalyst: glycerol-3-phosphate dehydrogenase (aerobic); EC 1.1.1.94
2. CDP-DG(12:0/12:0) + Glycerol 3-phosphate => Cytidine monophosphate + PGP(12:0/12:0) + Hydrogen Ion; EC 2.7.8.5
3. Water + PGP(12:0/12:0) => PG(12:0/12:0) + Phosphate; catalyst: phosphatidylglycerophosphatase
4. PG(12:0/12:0) + PG(i-19:0/12:0(3-OH)) => Glycerol + CL(i-19:0/12:0(3-OH)/12:0/12:0); catalyst: cardiolipin synthase (clsA); EC 2.7.8.-
5. acyl-[acp] + Glycerol 3-phosphate => a holo-[acyl-carrier protein] + LPA(i-19:0/0:0); catalyst: Glycerol-3-phosphate acyltransferase (plsB); EC 2.3.1.15
6. LPA(i-19:0/0:0) + acyl-[acp] => a holo-[acyl-carrier protein] + PA(i-19:0/12:0(3-OH)); EC 2.3.1.51
7. Cytidine triphosphate + Hydrogen Ion + PA(i-19:0/12:0(3-OH)) => Pyrophosphate + CDP-DG(i-19:0/12:0(3-OH))
8. L-Serine + CDP-DG(i-19:0/12:0(3-OH)) => Cytidine monophosphate + Hydrogen Ion + PS(i-19:0/12:0(3-OH))
9. Hydrogen Ion + PS(i-19:0/12:0(3-OH)) => PE(i-19:0/12:0(3-OH)) + Carbon dioxide; catalyst: Phosphatidylserine decarboxylase proenzyme (psd)
10. PG(12:0/12:0) + PE(i-19:0/12:0(3-OH)) => Ethanolamine + CL(i-19:0/12:0(3-OH)/12:0/12:0)
11. LPA(i-19:0/0:0) + 3-Hydroxydodecanoyl-CoA => Coenzyme A + PA(i-19:0/12:0(3-OH))
12. Isononadecanoyl-CoA + Glycerol 3-phosphate => Coenzyme A + LPA(i-19:0/0:0); catalyst: Glycerol-3-phosphate acyltransferase (plsB)

Linked pathways:
Glycolysis and Pyruvate Dehydrogenase (SMP0000807) via Dihydroxyacetone phosphate

References:
PMID 17038190, PMID 28767643, PMID 8654980, PMID 10984043, PMID 19047519